# Cardiolipin Biosynthesis CL(20:3(11Z,14Z,17Z)/22:5(4Z,7Z,10Z,13Z,16Z)/14:0/18:4(6Z,9Z,12Z,15Z)) (SMP0340147)

Organism: Mus musculus
Category: Metabolite Pathway / Metabolic

## Summary
Cardiolipin (CL) is an important component of the inner mitochondrial membrane where it constitutes about 20% of the total lipid composition. It is essential for the optimal function of numerous enzymes that are involved in mitochondrial energy metabolism (Wikipedia). Cardiolipin biosynthesis occurs mainly in the mitochondria, but there also exists an alternative synthesis route for CDP-diacylglycerol that takes place in the endoplasmic reticulum. This second route may supplement this pathway. All membrane-localized enzymes are coloured dark green in the image. First, dihydroxyacetone phosphate (or glycerone phosphate) from glycolysis is used by the cytosolic enzyme glycerol-3-phosphate dehydrogenase [NAD(+)] to synthesize sn-glycerol 3-phosphate. Second, the mitochondrial outer membrane enzyme glycerol-3-phosphate acyltransferase esterifies an acyl-group to the sn-1 position of sn-glycerol 3-phosphate to form 1-acyl-sn-glycerol 3-phosphate (lysophosphatidic acid or LPA). Third, the enzyme 1-acyl-sn-glycerol-3-phosphate acyltransferase converts LPA into phosphatidic acid (PA or 1,2-diacyl-sn-glycerol 3-phosphate) by esterifying an acyl-group to the sn-2 position of the glycerol backbone. PA is then transferred to the inner mitochondrial membrane to continue cardiolipin synthesis. Fourth, magnesium-dependent phosphatidate cytidylyltransferase catalyzes the conversion of PA into CDP-diacylglycerol. Fifth, CDP-diacylglycerol--glycerol-3-phosphate 3-phosphatidyltransferase synthesizes phosphatidylglycerophosphate (PGP). Sixth, phosphatidylglycerophosphatase and protein-tyrosine phosphatase dephosphorylates PGP to form phosphatidylglycerol (PG). Last, cardiolipin synthase catalyzes the synthesis of cardiolipin by transferring a phosphatidyl group from a second CDP-diacylglycerol to PG. It requires a divalent metal cation cofactor.

## References
PMID 3027100, PMID 3755721, PMID 3015943, PMID 1721057, PMID 16682971, PMID 16141072